reduced_model_S26 (LewisLabUCSD/iCHO3K): TAURINE AND HYPOTAURINE METABOLISM
Organism: an organism or community that the file does not name
5 reactions and 6 genes.

1. cysteinesulfinic acid oxidase (3SALAOX)
   o2 + 2 3-sulfino-l-alanine -> 2 l-cysteate  (cytosol)

2. 3-Sulfoalanine carboxy-lyase (LCYSTCBOXL), EC 4.1.1.15, 4.1.1.29
   H+ + l-cysteate -> co2 + taurine c2h7no3s  (cytosol)
   Genes: Csad or Gad1

3. taurine transport (sodium symport) (cytosol to peroxisome) (TAURtcx2)
   2 sodium [cytosol] + chloride [cytosol] + taurine c2h7no3s [cytosol] <-> 2 sodium [peroxisome] + chloride [peroxisome] + taurine c2h7no3s [peroxisome]
   Genes: Slc6a6

4. BiGGRxn36
   H+ + 3-sulfino-l-alanine <-> co2 + hypotaurine; 2-aminoethanesulfinic acid  (cytosol)
   Genes: Gadl1 or Gad1 or Gad2

5. Cysteamine dioxygenase (CYSAMO), EC 1.13.11.19
   o2 + cysteamine -> H+ + hypotaurine; 2-aminoethanesulfinic acid  (cytosol)
   Genes: LOC113833430